AGORA2 Streptococcus equi subsp zooepidemicus MGCS10565: Ubiquinone and other terpenoid-quinone biosynthesis
Organism: Streptococcus equi subsp zooepidemicus MGCS10565
15 reactions and 1 gene.

- chorismate <=> Isochorismate in the cytosol. isochorismate synthase (EC 5.4.99.6), no gene assigned.
- 2-Oxoglutarate + proton + Isochorismate <=> 2-Succinyl-6-hydroxy-2,4-cyclohexadiene-1-carboxylate + Carbon dioxide + Pyruvate in the cytosol. 2 succinyl 6 hydroxy 2 4 cyclohexadiene 1 carboxylate synthase (EC 4.2.99.20, 2.2.1.9), no gene assigned.
- 2-Succinyl-6-hydroxy-2,4-cyclohexadiene-1-carboxylate => Water + o-Succinylbenzoate in the cytosol. O-succinylbenzoate-CoA synthase (EC 4.2.1.-), no gene assigned.
- ATP + Coenzyme A + o-Succinylbenzoate => AMP + Diphosphate + O-Succinylbenzoyl-CoA in the cytosol. o-succinylbenzoate-CoA ligase (EC 6.2.1.26), no gene assigned.
- O-Succinylbenzoyl-CoA => Coenzyme A + 1,4-Dihydroxy-2-naphthoate in the cytosol. naphthoate synthase (EC 4.1.3.36), no gene assigned.
- 1,4-Dihydroxy-2-naphthoate + proton + all-trans-Octaprenyl diphosphate => 2-Demethylmenaquinol 8 + Carbon dioxide + Diphosphate in the cytosol. 1,4-dihydroxy-2-naphthoate octaprenyltransferase (EC 2.5.1.74), no gene assigned.
- 2-Demethylmenaquinol 8 + S-Adenosyl-L-methionine => S-Adenosyl-L-homocysteine + proton + Menaquinol 8 in the cytosol. S-adenosylmethione:2-demthylmenaquinole methyltransferase (menaquinone 8) (EC 2.1.1.163), no gene assigned.
- S-Adenosyl-L-homocysteine + proton + Menaquinone 7 => 2-Demethylmenaquinone 7 + S-Adenosyl-L-methionine in the cytosol. S-adenosylmethione:2-demthylmenaquinone methyltransferase (menaquinone 7), reversed (EC 2.1.1.163), no gene assigned.
- 2-Demethylmenaquinone 7 + Carbon dioxide + Nicotinamide adenine dinucleotide - reduced + Diphosphate => 1,4-Dihydroxy-2-naphthoate + all-trans-Heptaprenyl diphosphate + Nicotinamide adenine dinucleotide in the cytosol. 1,4-dihydroxy-2-naphthoate polyprenyltransferase (EC 2.5.1.74), no gene assigned.
- 2-Demethylmenaquinone 8 + S-Adenosyl-L-methionine <=> S-Adenosyl-L-homocysteine + proton + Menaquinone 8 in the cytosol. S-adenosylmethione:2-demthylmenaquinone methyltransferase (menaquinone 8), encoded by 552526.8.987.peg.
- 2-Octaprenyl-3-methyl-5-hydroxy-6-methoxy-1,4-benzoquinol + S-Adenosyl-L-methionine => S-Adenosyl-L-homocysteine + proton + Ubiquinol-8 in the cytosol. 3-Dimethylubiquinonol 3-methyltransferase (EC 2.1.1.64), no gene assigned.
- 2-Octaprenyl-6-methoxy-1,4-benzoquinol + S-Adenosyl-L-methionine => 2-Octaprenyl-3-methyl-6-methoxy- 1,4-benzoquinol + S-Adenosyl-L-homocysteine + proton in the cytosol. 2-Octaprenyl-6-methoxy-benzoquinol methylase (EC 2.1.1.201), no gene assigned.
- 2-Octaprenyl-3-methyl-6-methoxy- 1,4-benzoquinol + 2 ATP + 3 Water + Nicotinamide adenine dinucleotide => 2-Octaprenyl-3-methyl-5-hydroxy-6-methoxy-1,4-benzoquinol + 2 ADP + 3 proton + Nicotinamide adenine dinucleotide - reduced + 2 hydrogenphosphate in the cytosol. 2-Octaprenyl-3-methyl-6-methoxy-1,4-benzoquinol hydroxylase (anaerobic) (EC 1.14.13.-), no gene assigned.
- 2-Octaprenyl-6-methoxyphenol + 2 ATP + 3 Water + Nicotinamide adenine dinucleotide => 2-Octaprenyl-6-methoxy-1,4-benzoquinol + 2 ADP + 3 proton + Nicotinamide adenine dinucleotide - reduced + 2 hydrogenphosphate in the cytosol. 2-octaprenyl-6-methoxyphenol hydroxylase (anaerobic) (EC 1.14.13.-), no gene assigned.
- 2-Octaprenylphenol + 2 ATP + 3 Water + Nicotinamide adenine dinucleotide => 2-Octaprenyl-6-hydroxyphenol + 2 ADP + 3 proton + Nicotinamide adenine dinucleotide - reduced + 2 hydrogenphosphate in the cytosol. 2-Octaprenylphenol hydroxylase (anaerobic), no gene assigned.